Pathway: Fatty acid metabolism - Rhodopseudomonas palustris BisB18
KEGG pathway rpc01212
Organism: Rhodopseudomonas palustris BisB18 (Prokaryotes > Bacteria > Alphaproteobacteria > Rhodopseudomonas)
Derived from the reference map by orthology, which does not show that the pathway is active here.
Class: Pathway map

[Fatty acid biosynthesis, elongation (module M00083, complete in this genome)]
1. Acetyl-[acyl-carrier protein] + Malonyl-[acyl-carrier protein] => Acetoacetyl-[acp]. Acetyl-[acyl-carrier protein] + Malonyl-[acyl-carrier protein] <=> Acetoacetyl-[acp] + CO2 + Acyl-carrier protein (R04355, EC 2.3.1.179, 2.3.1.41). Catalysed by 3-oxoacyl-[acyl-carrier-protein] synthase I: RPC_0348; 3-oxoacyl-[acyl-carrier-protein] synthase II: RPC_2108, RPC_2109, RPC_2302.
2. Acetoacetyl-[acp] => (3R)-3-Hydroxybutanoyl-[acyl-carrier protein]. (3R)-3-Hydroxybutanoyl-[acyl-carrier protein] + NADP+ <=> Acetoacetyl-[acp] + NADPH + H+ (R04533, EC 1.1.1.100). Catalysed by 3-oxoacyl-[acyl-carrier protein] reductase: RPC_0108, RPC_2300, RPC_2966, RPC_3184, RPC_3795.
3. (3R)-3-Hydroxybutanoyl-[acyl-carrier protein] => But-2-enoyl-[acyl-carrier protein]. (3R)-3-Hydroxybutanoyl-[acyl-carrier protein] <=> But-2-enoyl-[acyl-carrier protein] + H2O (R04428, EC 4.2.1.59). Catalysed by 3-hydroxyacyl-[acyl-carrier protein] dehydratase / trans-2-decenoyl-[acyl-carrier protein] isomerase: RPC_0349; 3-hydroxyacyl-[acyl-carrier-protein] dehydratase: RPC_2110, RPC_2446.
4. But-2-enoyl-[acyl-carrier protein] => Butyryl-[acp]. Butyryl-[acp] + NAD+ <=> But-2-enoyl-[acyl-carrier protein] + NADH + H+ (R04429, EC 1.3.1.9). Catalysed by enoyl-[acyl-carrier protein] reductase I: RPC_0347, RPC_1140, RPC_1999. Alternatively: Butyryl-[acp] + NADP+ <=> But-2-enoyl-[acyl-carrier protein] + NADPH + H+ (R04430, EC 1.3.1.10). Catalysed by enoyl-[acyl-carrier protein] reductase I: RPC_0347, RPC_1140, RPC_1999.
5. Butyryl-[acp] + Malonyl-[acyl-carrier protein] => 3-Oxohexanoyl-[acp]. Butyryl-[acp] + Malonyl-[acyl-carrier protein] <=> 3-Oxohexanoyl-[acp] + CO2 + Acyl-carrier protein (R04952, EC 2.3.1.179, 2.3.1.41). Catalysed by 3-oxoacyl-[acyl-carrier-protein] synthase I: RPC_0348; 3-oxoacyl-[acyl-carrier-protein] synthase II: RPC_2108, RPC_2109, RPC_2302.
6. 3-Oxohexanoyl-[acp] => (3R)-3-Hydroxyhexanoyl-[acyl-carrier protein]. (3R)-3-Hydroxyhexanoyl-[acyl-carrier protein] + NADP+ <=> 3-Oxohexanoyl-[acp] + NADPH + H+ (R04953, EC 1.1.1.100). Catalysed by 3-oxoacyl-[acyl-carrier protein] reductase: RPC_0108, RPC_2300, RPC_2966, RPC_3184, RPC_3795.
7. (3R)-3-Hydroxyhexanoyl-[acyl-carrier protein] => trans-Hex-2-enoyl-[acp]. (3R)-3-Hydroxyhexanoyl-[acyl-carrier protein] <=> trans-Hex-2-enoyl-[acp] + H2O (R04954, EC 4.2.1.59). Catalysed by 3-hydroxyacyl-[acyl-carrier protein] dehydratase / trans-2-decenoyl-[acyl-carrier protein] isomerase: RPC_0349; 3-hydroxyacyl-[acyl-carrier-protein] dehydratase: RPC_2110, RPC_2446.
8. trans-Hex-2-enoyl-[acp] => Hexanoyl-[acp]. Hexanoyl-[acp] + NAD+ <=> trans-Hex-2-enoyl-[acp] + NADH + H+ (R04955, EC 1.3.1.9). Catalysed by enoyl-[acyl-carrier protein] reductase I: RPC_0347, RPC_1140, RPC_1999. Alternatively: Hexanoyl-[acp] + NADP+ <=> trans-Hex-2-enoyl-[acp] + NADPH + H+ (R04956, EC 1.3.1.10). Catalysed by enoyl-[acyl-carrier protein] reductase I: RPC_0347, RPC_1140, RPC_1999.
9. Hexanoyl-[acp] + Malonyl-[acyl-carrier protein] => 3-Oxooctanoyl-[acp]. Hexanoyl-[acp] + Malonyl-[acyl-carrier protein] <=> 3-Oxooctanoyl-[acp] + CO2 + Acyl-carrier protein (R04957, EC 2.3.1.179, 2.3.1.41). Catalysed by 3-oxoacyl-[acyl-carrier-protein] synthase I: RPC_0348; 3-oxoacyl-[acyl-carrier-protein] synthase II: RPC_2108, RPC_2109, RPC_2302.
10. 3-Oxooctanoyl-[acp] => (3R)-3-Hydroxyoctanoyl-[acyl-carrier protein]. (3R)-3-Hydroxyoctanoyl-[acyl-carrier protein] + NADP+ <=> 3-Oxooctanoyl-[acp] + NADPH + H+ (R04536, EC 1.1.1.100). Catalysed by 3-oxoacyl-[acyl-carrier protein] reductase: RPC_0108, RPC_2300, RPC_2966, RPC_3184, RPC_3795.
11. (3R)-3-Hydroxyoctanoyl-[acyl-carrier protein] => trans-Oct-2-enoyl-[acp]. (3R)-3-Hydroxyoctanoyl-[acyl-carrier protein] <=> trans-Oct-2-enoyl-[acp] + H2O (R04537, EC 4.2.1.59). Catalysed by 3-hydroxyacyl-[acyl-carrier protein] dehydratase / trans-2-decenoyl-[acyl-carrier protein] isomerase: RPC_0349; 3-hydroxyacyl-[acyl-carrier-protein] dehydratase: RPC_2110, RPC_2446.
12. trans-Oct-2-enoyl-[acp] => Octanoyl-[acp]. Octanoyl-[acp] + NAD+ <=> trans-Oct-2-enoyl-[acp] + NADH + H+ (R04958, EC 1.3.1.9). Catalysed by enoyl-[acyl-carrier protein] reductase I: RPC_0347, RPC_1140, RPC_1999. Alternatively: Octanoyl-[acp] + NADP+ <=> trans-Oct-2-enoyl-[acp] + NADPH + H+ (R04959, EC 1.3.1.10). Catalysed by enoyl-[acyl-carrier protein] reductase I: RPC_0347, RPC_1140, RPC_1999.
13. Octanoyl-[acp] + Malonyl-[acyl-carrier protein] => 3-Oxodecanoyl-[acp]. Octanoyl-[acp] + Malonyl-[acyl-carrier protein] <=> 3-Oxodecanoyl-[acp] + CO2 + Acyl-carrier protein (R04960, EC 2.3.1.179, 2.3.1.41). Catalysed by 3-oxoacyl-[acyl-carrier-protein] synthase I: RPC_0348; 3-oxoacyl-[acyl-carrier-protein] synthase II: RPC_2108, RPC_2109, RPC_2302.
14. 3-Oxodecanoyl-[acp] => (3R)-3-Hydroxydecanoyl-[acyl-carrier protein]. (3R)-3-Hydroxydecanoyl-[acyl-carrier protein] + NADP+ <=> 3-Oxodecanoyl-[acp] + NADPH (R04534, EC 1.1.1.100). Catalysed by 3-oxoacyl-[acyl-carrier protein] reductase: RPC_0108, RPC_2300, RPC_2966, RPC_3184, RPC_3795.
15. (3R)-3-Hydroxydecanoyl-[acyl-carrier protein] => trans-Dec-2-enoyl-[acp]. (3R)-3-Hydroxydecanoyl-[acyl-carrier protein] <=> trans-Dec-2-enoyl-[acp] + H2O (R04535, EC 4.2.1.59). Catalysed by 3-hydroxyacyl-[acyl-carrier protein] dehydratase / trans-2-decenoyl-[acyl-carrier protein] isomerase: RPC_0349; 3-hydroxyacyl-[acyl-carrier-protein] dehydratase: RPC_2110, RPC_2446.
16. trans-Dec-2-enoyl-[acp] => Decanoyl-[acp]. Decanoyl-[acp] + NAD+ <=> trans-Dec-2-enoyl-[acp] + NADH + H+ (R04961, EC 1.3.1.9). Catalysed by enoyl-[acyl-carrier protein] reductase I: RPC_0347, RPC_1140, RPC_1999. Alternatively: Decanoyl-[acp] + NADP+ <=> trans-Dec-2-enoyl-[acp] + NADPH + H+ (R04962, EC 1.3.1.10). Catalysed by enoyl-[acyl-carrier protein] reductase I: RPC_0347, RPC_1140, RPC_1999.
17. Decanoyl-[acp] + Malonyl-[acyl-carrier protein] => 3-Oxododecanoyl-[acp]. Decanoyl-[acp] + Malonyl-[acyl-carrier protein] <=> 3-Oxododecanoyl-[acp] + CO2 + Acyl-carrier protein (R04963, EC 2.3.1.179, 2.3.1.41). Catalysed by 3-oxoacyl-[acyl-carrier-protein] synthase I: RPC_0348; 3-oxoacyl-[acyl-carrier-protein] synthase II: RPC_2108, RPC_2109, RPC_2302.
18. 3-Oxododecanoyl-[acp] => (3R)-3-Hydroxydodecanoyl-[acyl-carrier protein]. (3R)-3-Hydroxydodecanoyl-[acyl-carrier protein] + NADP+ <=> 3-Oxododecanoyl-[acp] + NADPH + H+ (R04964, EC 1.1.1.100). Catalysed by 3-oxoacyl-[acyl-carrier protein] reductase: RPC_0108, RPC_2300, RPC_2966, RPC_3184, RPC_3795.
19. (3R)-3-Hydroxydodecanoyl-[acyl-carrier protein] => trans-Dodec-2-enoyl-[acp]. (3R)-3-Hydroxydodecanoyl-[acyl-carrier protein] <=> trans-Dodec-2-enoyl-[acp] + H2O (R04965, EC 4.2.1.59). Catalysed by 3-hydroxyacyl-[acyl-carrier protein] dehydratase / trans-2-decenoyl-[acyl-carrier protein] isomerase: RPC_0349; 3-hydroxyacyl-[acyl-carrier-protein] dehydratase: RPC_2110, RPC_2446.
20. trans-Dodec-2-enoyl-[acp] => Dodecanoyl-[acyl-carrier protein]. Dodecanoyl-[acyl-carrier protein] + NAD+ <=> trans-Dodec-2-enoyl-[acp] + NADH + H+ (R04724, EC 1.3.1.9). Catalysed by enoyl-[acyl-carrier protein] reductase I: RPC_0347, RPC_1140, RPC_1999. Alternatively: Dodecanoyl-[acyl-carrier protein] + NADP+ <=> trans-Dodec-2-enoyl-[acp] + NADPH + H+ (R04725, EC 1.3.1.10). Catalysed by enoyl-[acyl-carrier protein] reductase I: RPC_0347, RPC_1140, RPC_1999.
21. Dodecanoyl-[acyl-carrier protein] + Malonyl-[acyl-carrier protein] => 3-Oxotetradecanoyl-[acp]. Dodecanoyl-[acyl-carrier protein] + Malonyl-[acyl-carrier protein] <=> 3-Oxotetradecanoyl-[acp] + CO2 + Acyl-carrier protein (R04726, EC 2.3.1.179, 2.3.1.41). Catalysed by 3-oxoacyl-[acyl-carrier-protein] synthase I: RPC_0348; 3-oxoacyl-[acyl-carrier-protein] synthase II: RPC_2108, RPC_2109, RPC_2302.
22. 3-Oxotetradecanoyl-[acp] => (3R)-3-Hydroxytetradecanoyl-[acyl-carrier protein]. (3R)-3-Hydroxytetradecanoyl-[acyl-carrier protein] + NADP+ <=> 3-Oxotetradecanoyl-[acp] + NADPH + H+ (R04566, EC 1.1.1.100). Catalysed by 3-oxoacyl-[acyl-carrier protein] reductase: RPC_0108, RPC_2300, RPC_2966, RPC_3184, RPC_3795.
23. (3R)-3-Hydroxytetradecanoyl-[acyl-carrier protein] => trans-Tetradec-2-enoyl-[acp]. (3R)-3-Hydroxytetradecanoyl-[acyl-carrier protein] <=> trans-Tetradec-2-enoyl-[acp] + H2O (R04568, EC 4.2.1.59). Catalysed by 3-hydroxyacyl-[acyl-carrier protein] dehydratase / trans-2-decenoyl-[acyl-carrier protein] isomerase: RPC_0349; 3-hydroxyacyl-[acyl-carrier-protein] dehydratase: RPC_2110, RPC_2446.
24. trans-Tetradec-2-enoyl-[acp] => Tetradecanoyl-[acp]. Tetradecanoyl-[acp] + NAD+ <=> trans-Tetradec-2-enoyl-[acp] + NADH + H+ (R04966, EC 1.3.1.9). Catalysed by enoyl-[acyl-carrier protein] reductase I: RPC_0347, RPC_1140, RPC_1999. Alternatively: Tetradecanoyl-[acp] + NADP+ <=> trans-Tetradec-2-enoyl-[acp] + NADPH + H+ (R04967, EC 1.3.1.10). Catalysed by enoyl-[acyl-carrier protein] reductase I: RPC_0347, RPC_1140, RPC_1999.
25. Tetradecanoyl-[acp] + Malonyl-[acyl-carrier protein] => 3-Oxohexadecanoyl-[acp]. Tetradecanoyl-[acp] + Malonyl-[acyl-carrier protein] <=> 3-Oxohexadecanoyl-[acp] + CO2 + Acyl-carrier protein (R04968, EC 2.3.1.179, 2.3.1.41). Catalysed by 3-oxoacyl-[acyl-carrier-protein] synthase I: RPC_0348; 3-oxoacyl-[acyl-carrier-protein] synthase II: RPC_2108, RPC_2109, RPC_2302.
26. 3-Oxohexadecanoyl-[acp] => (3R)-3-Hydroxypalmitoyl-[acyl-carrier protein]. (3R)-3-Hydroxypalmitoyl-[acyl-carrier protein] + NADP+ <=> 3-Oxohexadecanoyl-[acp] + NADPH + H+ (R04543, EC 1.1.1.100). Catalysed by 3-oxoacyl-[acyl-carrier protein] reductase: RPC_0108, RPC_2300, RPC_2966, RPC_3184, RPC_3795.
27. (3R)-3-Hydroxypalmitoyl-[acyl-carrier protein] => trans-Hexadec-2-enoyl-[acp]. (3R)-3-Hydroxypalmitoyl-[acyl-carrier protein] <=> trans-Hexadec-2-enoyl-[acp] + H2O (R04544, EC 4.2.1.59). Catalysed by 3-hydroxyacyl-[acyl-carrier protein] dehydratase / trans-2-decenoyl-[acyl-carrier protein] isomerase: RPC_0349; 3-hydroxyacyl-[acyl-carrier-protein] dehydratase: RPC_2110, RPC_2446.
28. trans-Hexadec-2-enoyl-[acp] => Hexadecanoyl-[acp]. Hexadecanoyl-[acp] + NAD+ <=> trans-Hexadec-2-enoyl-[acp] + NADH + H+ (R04969, EC 1.3.1.9). Catalysed by enoyl-[acyl-carrier protein] reductase I: RPC_0347, RPC_1140, RPC_1999. Alternatively: Hexadecanoyl-[acp] + NADP+ <=> trans-Hexadec-2-enoyl-[acp] + NADPH + H+ (R04970, EC 1.3.1.10). Catalysed by enoyl-[acyl-carrier protein] reductase I: RPC_0347, RPC_1140, RPC_1999.

[beta-Oxidation (module M00087, complete in this genome)]
1. Palmitoyl-CoA => trans-Hexadec-2-enoyl-CoA. Palmitoyl-CoA + FAD <=> trans-Hexadec-2-enoyl-CoA + FADH2 (R01279, EC 1.3.8.7). Catalysed by acyl-CoA dehydrogenase: RPC_2051, RPC_3482, RPC_4265, RPC_4699.
2. trans-Hexadec-2-enoyl-CoA <=> (S)-3-Hydroxyhexadecanoyl-CoA. (S)-3-Hydroxyhexadecanoyl-CoA <=> trans-Hexadec-2-enoyl-CoA + H2O (R04738, EC 4.2.1.17). Catalysed by enoyl-CoA hydratase: RPC_1738; 3-hydroxyacyl-CoA dehydrogenase / enoyl-CoA hydratase / 3-hydroxybutyryl-CoA epimerase: RPC_0735.
3. (S)-3-Hydroxyhexadecanoyl-CoA <=> 3-Oxopalmitoyl-CoA. (S)-3-Hydroxyhexadecanoyl-CoA + NAD+ <=> 3-Oxopalmitoyl-CoA + NADH + H+ (R04737, EC 1.1.1.35). Catalysed by 3-hydroxyacyl-CoA dehydrogenase / enoyl-CoA hydratase / 3-hydroxybutyryl-CoA epimerase: RPC_0735; 3-hydroxyacyl-CoA dehydrogenase: RPC_2226.
4. 3-Oxopalmitoyl-CoA <=> Tetradecanoyl-CoA + Acetyl-CoA. Tetradecanoyl-CoA + Acetyl-CoA <=> CoA + 3-Oxopalmitoyl-CoA (R03991, EC 2.3.1.16). Catalysed by acetyl-CoA acyltransferase: RPC_0636, RPC_2194, RPC_2228.
5. Tetradecanoyl-CoA => trans-Tetradec-2-enoyl-CoA. Tetradecanoyl-CoA + FAD <=> trans-Tetradec-2-enoyl-CoA + FADH2 (R03990, EC 1.3.8.7). Catalysed by acyl-CoA dehydrogenase: RPC_2051, RPC_3482, RPC_4265, RPC_4699.
6. trans-Tetradec-2-enoyl-CoA <=> (S)-3-Hydroxytetradecanoyl-CoA. (S)-3-Hydroxytetradecanoyl-CoA <=> trans-Tetradec-2-enoyl-CoA + H2O (R04740, EC 4.2.1.17). Catalysed by enoyl-CoA hydratase: RPC_1738; 3-hydroxyacyl-CoA dehydrogenase / enoyl-CoA hydratase / 3-hydroxybutyryl-CoA epimerase: RPC_0735.
7. (S)-3-Hydroxytetradecanoyl-CoA <=> 3-Oxotetradecanoyl-CoA. (S)-3-Hydroxytetradecanoyl-CoA + NAD+ <=> 3-Oxotetradecanoyl-CoA + NADH (R04739, EC 1.1.1.35). Catalysed by 3-hydroxyacyl-CoA dehydrogenase / enoyl-CoA hydratase / 3-hydroxybutyryl-CoA epimerase: RPC_0735; 3-hydroxyacyl-CoA dehydrogenase: RPC_2226.
8. 3-Oxotetradecanoyl-CoA <=> Lauroyl-CoA + Acetyl-CoA. Lauroyl-CoA + Acetyl-CoA <=> CoA + 3-Oxotetradecanoyl-CoA (R03858, EC 2.3.1.16). Catalysed by acetyl-CoA acyltransferase: RPC_0636, RPC_2194, RPC_2228.
9. Lauroyl-CoA => 2-trans-Dodecenoyl-CoA. Lauroyl-CoA + FAD <=> 2-trans-Dodecenoyl-CoA + FADH2 (R03857, EC 1.3.8.7). Catalysed by acyl-CoA dehydrogenase: RPC_2051, RPC_3482, RPC_4265, RPC_4699.
10. 2-trans-Dodecenoyl-CoA <=> (S)-3-Hydroxydodecanoyl-CoA. (S)-3-Hydroxydodecanoyl-CoA <=> 2-trans-Dodecenoyl-CoA + H2O (R04170, EC 4.2.1.17). Catalysed by enoyl-CoA hydratase: RPC_1738; 3-hydroxyacyl-CoA dehydrogenase / enoyl-CoA hydratase / 3-hydroxybutyryl-CoA epimerase: RPC_0735.
11. (S)-3-Hydroxydodecanoyl-CoA <=> 3-Oxododecanoyl-CoA. (S)-3-Hydroxydodecanoyl-CoA + NAD+ <=> 3-Oxododecanoyl-CoA + NADH + H+ (R04741, EC 1.1.1.35). Catalysed by 3-hydroxyacyl-CoA dehydrogenase / enoyl-CoA hydratase / 3-hydroxybutyryl-CoA epimerase: RPC_0735; 3-hydroxyacyl-CoA dehydrogenase: RPC_2226.
12. 3-Oxododecanoyl-CoA <=> Decanoyl-CoA + Acetyl-CoA. Decanoyl-CoA + Acetyl-CoA <=> CoA + 3-Oxododecanoyl-CoA (R04742, EC 2.3.1.16). Catalysed by acetyl-CoA acyltransferase: RPC_0636, RPC_2194, RPC_2228.
13. Decanoyl-CoA => trans-Dec-2-enoyl-CoA. Decanoyl-CoA + FAD <=> trans-Dec-2-enoyl-CoA + FADH2 (R04754, EC 1.3.8.7). Catalysed by acyl-CoA dehydrogenase: RPC_2051, RPC_3482, RPC_4265, RPC_4699.
14. trans-Dec-2-enoyl-CoA <=> (S)-Hydroxydecanoyl-CoA. (S)-Hydroxydecanoyl-CoA <=> trans-Dec-2-enoyl-CoA + H2O (R04744, EC 4.2.1.17). Catalysed by enoyl-CoA hydratase: RPC_1738; 3-hydroxyacyl-CoA dehydrogenase / enoyl-CoA hydratase / 3-hydroxybutyryl-CoA epimerase: RPC_0735.
15. (S)-Hydroxydecanoyl-CoA <=> 3-Oxodecanoyl-CoA. (S)-Hydroxydecanoyl-CoA + NAD+ <=> 3-Oxodecanoyl-CoA + NADH + H+ (R04743, EC 1.1.1.35). Catalysed by 3-hydroxyacyl-CoA dehydrogenase: RPC_2226.
16. 3-Oxodecanoyl-CoA <=> Octanoyl-CoA + Acetyl-CoA. Octanoyl-CoA + Acetyl-CoA <=> CoA + 3-Oxodecanoyl-CoA (R03778, EC 2.3.1.16). Catalysed by acetyl-CoA acyltransferase: RPC_0636, RPC_2194, RPC_2228.
17. Octanoyl-CoA => trans-Oct-2-enoyl-CoA. Octanoyl-CoA + FAD <=> trans-Oct-2-enoyl-CoA + FADH2 (R03777, EC 1.3.8.7). Catalysed by acyl-CoA dehydrogenase: RPC_2051, RPC_3482, RPC_4265, RPC_4699.
18. trans-Oct-2-enoyl-CoA <=> (S)-3-Hydroxyoctanoyl-CoA. (S)-3-Hydroxyoctanoyl-CoA <=> trans-Oct-2-enoyl-CoA + H2O (R04746, EC 4.2.1.17). Catalysed by enoyl-CoA hydratase: RPC_1738; 3-hydroxyacyl-CoA dehydrogenase / enoyl-CoA hydratase / 3-hydroxybutyryl-CoA epimerase: RPC_0735.
19. (S)-3-Hydroxyoctanoyl-CoA <=> 3-Oxooctanoyl-CoA. (S)-3-Hydroxyoctanoyl-CoA + NAD+ <=> 3-Oxooctanoyl-CoA + NADH + H+ (R04745, EC 1.1.1.35). Catalysed by 3-hydroxyacyl-CoA dehydrogenase / enoyl-CoA hydratase / 3-hydroxybutyryl-CoA epimerase: RPC_0735; 3-hydroxyacyl-CoA dehydrogenase: RPC_2226.
20. 3-Oxooctanoyl-CoA <=> Hexanoyl-CoA + Acetyl-CoA. Hexanoyl-CoA + Acetyl-CoA <=> CoA + 3-Oxooctanoyl-CoA (R04747, EC 2.3.1.16). Catalysed by acetyl-CoA acyltransferase: RPC_0636, RPC_2194, RPC_2228.
21. Hexanoyl-CoA => trans-Hex-2-enoyl-CoA. Hexanoyl-CoA + FAD <=> trans-Hex-2-enoyl-CoA + FADH2 (R04751, EC 1.3.8.7). Catalysed by acyl-CoA dehydrogenase: RPC_2051, RPC_3482, RPC_4265, RPC_4699.
22. trans-Hex-2-enoyl-CoA <=> (S)-Hydroxyhexanoyl-CoA. (S)-Hydroxyhexanoyl-CoA <=> trans-Hex-2-enoyl-CoA + H2O (R04749, EC 4.2.1.17). Catalysed by enoyl-CoA hydratase: RPC_1738; 3-hydroxyacyl-CoA dehydrogenase / enoyl-CoA hydratase / 3-hydroxybutyryl-CoA epimerase: RPC_0735.
23. (S)-Hydroxyhexanoyl-CoA <=> 3-Oxohexanoyl-CoA. (S)-Hydroxyhexanoyl-CoA + NAD+ <=> 3-Oxohexanoyl-CoA + NADH + H+ (R04748, EC 1.1.1.35). Catalysed by 3-hydroxyacyl-CoA dehydrogenase / enoyl-CoA hydratase / 3-hydroxybutyryl-CoA epimerase: RPC_0735; 3-hydroxyacyl-CoA dehydrogenase: RPC_2226.
24. 3-Oxohexanoyl-CoA <=> Butanoyl-CoA + Acetyl-CoA. Acetyl-CoA + Butanoyl-CoA <=> CoA + 3-Oxohexanoyl-CoA (R01177, EC 2.3.1.16, 2.3.1.9). Catalysed by acetyl-CoA C-acetyltransferase: RPC_0504, RPC_0636, RPC_0641, RPC_0736, RPC_0832, RPC_1050, RPC_2005, RPC_2194, RPC_2228, RPC_3100.
25. Butanoyl-CoA <=> Crotonoyl-CoA. Butanoyl-CoA + FAD <=> FADH2 + Crotonoyl-CoA (R01175, EC 1.3.8.7). Catalysed by acyl-CoA dehydrogenase: RPC_2051, RPC_3482, RPC_4265, RPC_4699.
26. Crotonoyl-CoA <=> (S)-3-Hydroxybutanoyl-CoA. (S)-3-Hydroxybutanoyl-CoA <=> Crotonoyl-CoA + H2O (R03026, EC 4.2.1.17). Catalysed by enoyl-CoA hydratase: RPC_1738; 3-hydroxyacyl-CoA dehydrogenase / enoyl-CoA hydratase / 3-hydroxybutyryl-CoA epimerase: RPC_0735.
27. (S)-3-Hydroxybutanoyl-CoA <=> Acetoacetyl-CoA. (S)-3-Hydroxybutanoyl-CoA + NAD+ <=> Acetoacetyl-CoA + NADH + H+ (R01975, EC 1.1.1.35). Catalysed by 3-hydroxyacyl-CoA dehydrogenase / enoyl-CoA hydratase / 3-hydroxybutyryl-CoA epimerase: RPC_0735; 3-hydroxyacyl-CoA dehydrogenase: RPC_2226.
28. Acetoacetyl-CoA <=> Acetyl-CoA. 2 Acetyl-CoA <=> CoA + Acetoacetyl-CoA (R00238, EC 2.3.1.16, 2.3.1.9). Catalysed by acetyl-CoA C-acetyltransferase: RPC_0504, RPC_0636, RPC_0641, RPC_0736, RPC_0832, RPC_1050, RPC_2005, RPC_2194, RPC_2228, RPC_3100.

[Fatty acid biosynthesis, initiation (module M00082, complete in this genome)]
1. Acetyl-CoA => Malonyl-CoA. ATP + Acetyl-CoA + HCO3- <=> ADP + Orthophosphate + Malonyl-CoA (R00742, EC 6.4.1.2). Catalysed by acetyl-CoA carboxylase, biotin carboxylase subunit: RPC_2869; acetyl-CoA carboxylase carboxyl transferase subunit alpha: RPC_0528; acetyl-CoA carboxylase carboxyl transferase subunit beta: RPC_0390; acetyl-CoA carboxylase biotin carboxyl carrier protein: RPC_2868.
2. Malonyl-CoA => Malonyl-[acyl-carrier protein]. Malonyl-CoA + Acyl-carrier protein <=> CoA + Malonyl-[acyl-carrier protein] (R01626, EC 2.3.1.39). Catalysed by [acyl-carrier-protein] S-malonyltransferase: RPC_2298.
3. From the substrate of step 1: Acetyl-CoA => Acetyl-[acyl-carrier protein]. Reaction R01624. No gene is listed for this step.
4. Acetyl-[acyl-carrier protein] + Malonyl-[acyl-carrier protein] => Acetoacetyl-[acp]. Reaction R04355 (RPC_0348, RPC_2108, RPC_2109, RPC_2302), as in step 1 of module M00083.
Alternative to steps 3-4: Acetyl-CoA + Malonyl-[acyl-carrier protein] => Acetoacetyl-[acp]. Acetyl-CoA + Malonyl-[acyl-carrier protein] <=> Acetoacetyl-[acp] + CoA + CO2 (R10707, EC 2.3.1.180). Catalysed by 3-oxoacyl-[acyl-carrier-protein] synthase III: RPC_2676.

[Further reactions]
Hexadecanoic acid => Palmitoyl-CoA. ATP + Hexadecanoic acid + CoA <=> AMP + Palmitoyl-CoA + Diphosphate (R01280, EC 6.2.1.3). Catalysed by long-chain-fatty-acid---CoA ligase: RPC_0861, RPC_1350, RPC_2227, RPC_2967, RPC_3202, RPC_4074, RPC_4176.
Hexadecanoyl-[acp] => 3-Oxostearoyl-[acp]. Hexadecanoyl-[acp] + Malonyl-[acyl-carrier protein] <=> 3-Oxostearoyl-[acp] + Acyl-carrier protein + CO2 (R07762, EC 2.3.1.179, 2.3.1.41). Catalysed by 3-oxoacyl-[acyl-carrier-protein] synthase I: RPC_0348; 3-oxoacyl-[acyl-carrier-protein] synthase II: RPC_2108, RPC_2109, RPC_2302.
3-Oxostearoyl-[acp] => (3R)-3-Hydroxyoctadecanoyl-[acyl-carrier protein]. 3-Oxostearoyl-[acp] + NADPH + H+ <=> (3R)-3-Hydroxyoctadecanoyl-[acyl-carrier protein] + NADP+ (R07763, EC 1.1.1.100). Catalysed by 3-oxoacyl-[acyl-carrier protein] reductase: RPC_0108, RPC_2300, RPC_2966, RPC_3184, RPC_3795.
(3R)-3-Hydroxyoctadecanoyl-[acyl-carrier protein] => (2E)-Octadecenoyl-[acp]. (3R)-3-Hydroxyoctadecanoyl-[acyl-carrier protein] <=> (2E)-Octadecenoyl-[acp] + H2O (R07764, EC 2.3.1.-, 4.2.1.-). Catalysed by 3-hydroxyacyl-[acyl-carrier-protein] dehydratase: RPC_2110, RPC_2446.
(2E)-Octadecenoyl-[acp] => Octadecanoyl-[acyl-carrier protein]. (2E)-Octadecenoyl-[acp] + NADH + H+ <=> Octadecanoyl-[acyl-carrier protein] + NAD+ (R07765, EC 1.3.1.9). Catalysed by enoyl-[acyl-carrier protein] reductase I: RPC_0347, RPC_1140, RPC_1999.

[Modules complete in this genome]
beta-Oxidation, acyl-CoA synthesis (M00086)
Fatty acid biosynthesis, initiation (M00082)
Fatty acid biosynthesis, elongation (M00083)
beta-Oxidation (M00087)
